A KEGG organism pathway
Organism: Colletotrichum destructivum (Eukaryotes > Fungi > Ascomycetes > Sordariomycetes) (part 1 of 10)
Genes are placed on KEGG's reference pathway by orthology. The organism may not use every step.

Reaction sequence 1:
1. Acetyl-[acyl-carrier protein] + Malonyl-[acyl-carrier protein] <=> Acetoacetyl-[acp]. Acetyl-[acyl-carrier protein] + Malonyl-[acyl-carrier protein] <=> Acetoacetyl-[acp] + CO2 + Acyl-carrier protein (R04355, EC 2.3.1.179, 2.3.1.86). Catalysed by fatty acid synthase subunit alpha, fungi type: CDEST_11067 (87947567), CDEST_14214 (87950714), CDEST_14341 (87950841); 3-oxoacyl-[acyl-carrier-protein] synthase II: CDEST_00950 (87937453).
2. Acetoacetyl-[acp] <=> (3R)-3-Hydroxybutanoyl-[acyl-carrier protein]. (3R)-3-Hydroxybutanoyl-[acyl-carrier protein] + NADP+ <=> Acetoacetyl-[acp] + NADPH + H+ (R04533, EC 1.1.1.100, 2.3.1.86). Catalysed by 3-oxoacyl-[acyl-carrier protein] reductase: CDEST_06176 (87942679), CDEST_07030 (87943533), CDEST_09201 (87945704), CDEST_09662 (87946165), CDEST_13162 (87949662), CDEST_13594 (87950094), CDEST_14780 (87951280); fatty acid synthase subunit alpha, fungi type: CDEST_11067, CDEST_14214, CDEST_14341.
3. (3R)-3-Hydroxybutanoyl-[acyl-carrier protein] <=> But-2-enoyl-[acyl-carrier protein]. (3R)-3-Hydroxybutanoyl-[acyl-carrier protein] <=> But-2-enoyl-[acyl-carrier protein] + H2O (R04428, EC 2.3.1.86). Catalysed by fatty acid synthase subunit beta, fungi type: CDEST_11069 (87947569), CDEST_14344 (87950844).
4. But-2-enoyl-[acyl-carrier protein] <=> Butyryl-[acp]. Butyryl-[acp] + NADP+ <=> But-2-enoyl-[acyl-carrier protein] + NADPH + H+ (R04430, EC 2.3.1.86, 1.3.1.-). Catalysed by fatty acid synthase subunit beta, fungi type: CDEST_11069, CDEST_14344; mitochondrial enoyl-[acyl-carrier protein] reductase / trans-2-enoyl-CoA reductase: CDEST_08300 (87944803).
5. Butyryl-[acp] + Malonyl-[acyl-carrier protein] <=> 3-Oxohexanoyl-[acp]. Butyryl-[acp] + Malonyl-[acyl-carrier protein] <=> 3-Oxohexanoyl-[acp] + CO2 + Acyl-carrier protein (R04952, EC 2.3.1.179, 2.3.1.86). Catalysed by fatty acid synthase subunit alpha, fungi type: CDEST_11067, CDEST_14214, CDEST_14341; 3-oxoacyl-[acyl-carrier-protein] synthase II: CDEST_00950.
6. 3-Oxohexanoyl-[acp] <=> (3R)-3-Hydroxyhexanoyl-[acyl-carrier protein]. (3R)-3-Hydroxyhexanoyl-[acyl-carrier protein] + NADP+ <=> 3-Oxohexanoyl-[acp] + NADPH + H+ (R04953, EC 1.1.1.100, 2.3.1.86). Catalysed by 3-oxoacyl-[acyl-carrier protein] reductase: CDEST_06176, CDEST_07030, CDEST_09201, CDEST_09662, CDEST_13162, CDEST_13594, CDEST_14780; fatty acid synthase subunit alpha, fungi type: CDEST_11067, CDEST_14214, CDEST_14341.
7. (3R)-3-Hydroxyhexanoyl-[acyl-carrier protein] <=> trans-Hex-2-enoyl-[acp]. (3R)-3-Hydroxyhexanoyl-[acyl-carrier protein] <=> trans-Hex-2-enoyl-[acp] + H2O (R04954, EC 2.3.1.86). Catalysed by fatty acid synthase subunit beta, fungi type: CDEST_11069, CDEST_14344.
8. trans-Hex-2-enoyl-[acp] <=> Hexanoyl-[acp]. Hexanoyl-[acp] + NADP+ <=> trans-Hex-2-enoyl-[acp] + NADPH + H+ (R04956, EC 2.3.1.86, 1.3.1.-). Catalysed by fatty acid synthase subunit beta, fungi type: CDEST_11069, CDEST_14344; mitochondrial enoyl-[acyl-carrier protein] reductase / trans-2-enoyl-CoA reductase: CDEST_08300.
9. Hexanoyl-[acp] + Malonyl-[acyl-carrier protein] <=> 3-Oxooctanoyl-[acp]. Hexanoyl-[acp] + Malonyl-[acyl-carrier protein] <=> 3-Oxooctanoyl-[acp] + CO2 + Acyl-carrier protein (R04957, EC 2.3.1.179, 2.3.1.86). Catalysed by fatty acid synthase subunit alpha, fungi type: CDEST_11067, CDEST_14214, CDEST_14341; 3-oxoacyl-[acyl-carrier-protein] synthase II: CDEST_00950.
10. 3-Oxooctanoyl-[acp] <=> (3R)-3-Hydroxyoctanoyl-[acyl-carrier protein]. (3R)-3-Hydroxyoctanoyl-[acyl-carrier protein] + NADP+ <=> 3-Oxooctanoyl-[acp] + NADPH + H+ (R04536, EC 1.1.1.100, 2.3.1.86). Catalysed by 3-oxoacyl-[acyl-carrier protein] reductase: CDEST_06176, CDEST_07030, CDEST_09201, CDEST_09662, CDEST_13162, CDEST_13594, CDEST_14780; fatty acid synthase subunit alpha, fungi type: CDEST_11067, CDEST_14214, CDEST_14341.
11. (3R)-3-Hydroxyoctanoyl-[acyl-carrier protein] <=> trans-Oct-2-enoyl-[acp]. (3R)-3-Hydroxyoctanoyl-[acyl-carrier protein] <=> trans-Oct-2-enoyl-[acp] + H2O (R04537, EC 2.3.1.86). Catalysed by fatty acid synthase subunit beta, fungi type: CDEST_11069, CDEST_14344.
12. trans-Oct-2-enoyl-[acp] <=> Octanoyl-[acp]. Octanoyl-[acp] + NADP+ <=> trans-Oct-2-enoyl-[acp] + NADPH + H+ (R04959, EC 2.3.1.86, 1.3.1.-). Catalysed by fatty acid synthase subunit beta, fungi type: CDEST_11069, CDEST_14344; mitochondrial enoyl-[acyl-carrier protein] reductase / trans-2-enoyl-CoA reductase: CDEST_08300.
13. Octanoyl-[acp] + Malonyl-[acyl-carrier protein] <=> 3-Oxodecanoyl-[acp]. Octanoyl-[acp] + Malonyl-[acyl-carrier protein] <=> 3-Oxodecanoyl-[acp] + CO2 + Acyl-carrier protein (R04960, EC 2.3.1.179, 2.3.1.86). Catalysed by fatty acid synthase subunit alpha, fungi type: CDEST_11067, CDEST_14214, CDEST_14341; 3-oxoacyl-[acyl-carrier-protein] synthase II: CDEST_00950.
14. 3-Oxodecanoyl-[acp] <=> (3R)-3-Hydroxydecanoyl-[acyl-carrier protein]. (3R)-3-Hydroxydecanoyl-[acyl-carrier protein] + NADP+ <=> 3-Oxodecanoyl-[acp] + NADPH (R04534, EC 1.1.1.100, 2.3.1.86). Catalysed by 3-oxoacyl-[acyl-carrier protein] reductase: CDEST_06176, CDEST_07030, CDEST_09201, CDEST_09662, CDEST_13162, CDEST_13594, CDEST_14780; fatty acid synthase subunit alpha, fungi type: CDEST_11067, CDEST_14214, CDEST_14341.
15. (3R)-3-Hydroxydecanoyl-[acyl-carrier protein] <=> trans-Dec-2-enoyl-[acp]. (3R)-3-Hydroxydecanoyl-[acyl-carrier protein] <=> trans-Dec-2-enoyl-[acp] + H2O (R04535, EC 2.3.1.86). Catalysed by fatty acid synthase subunit beta, fungi type: CDEST_11069, CDEST_14344.
16. trans-Dec-2-enoyl-[acp] <=> Decanoyl-[acp]. Decanoyl-[acp] + NADP+ <=> trans-Dec-2-enoyl-[acp] + NADPH + H+ (R04962, EC 2.3.1.86, 1.3.1.-). Catalysed by fatty acid synthase subunit beta, fungi type: CDEST_11069, CDEST_14344; mitochondrial enoyl-[acyl-carrier protein] reductase / trans-2-enoyl-CoA reductase: CDEST_08300.
17. Decanoyl-[acp] + Malonyl-[acyl-carrier protein] <=> 3-Oxododecanoyl-[acp]. Decanoyl-[acp] + Malonyl-[acyl-carrier protein] <=> 3-Oxododecanoyl-[acp] + CO2 + Acyl-carrier protein (R04963, EC 2.3.1.179, 2.3.1.86). Catalysed by fatty acid synthase subunit alpha, fungi type: CDEST_11067, CDEST_14214, CDEST_14341; 3-oxoacyl-[acyl-carrier-protein] synthase II: CDEST_00950.
18. 3-Oxododecanoyl-[acp] <=> (3R)-3-Hydroxydodecanoyl-[acyl-carrier protein]. (3R)-3-Hydroxydodecanoyl-[acyl-carrier protein] + NADP+ <=> 3-Oxododecanoyl-[acp] + NADPH + H+ (R04964, EC 1.1.1.100, 2.3.1.86). Catalysed by 3-oxoacyl-[acyl-carrier protein] reductase: CDEST_06176, CDEST_07030, CDEST_09201, CDEST_09662, CDEST_13162, CDEST_13594, CDEST_14780; fatty acid synthase subunit alpha, fungi type: CDEST_11067, CDEST_14214, CDEST_14341.
19. (3R)-3-Hydroxydodecanoyl-[acyl-carrier protein] <=> trans-Dodec-2-enoyl-[acp]. (3R)-3-Hydroxydodecanoyl-[acyl-carrier protein] <=> trans-Dodec-2-enoyl-[acp] + H2O (R04965, EC 2.3.1.86). Catalysed by fatty acid synthase subunit beta, fungi type: CDEST_11069, CDEST_14344.
20. trans-Dodec-2-enoyl-[acp] <=> Dodecanoyl-[acyl-carrier protein]. Dodecanoyl-[acyl-carrier protein] + NADP+ <=> trans-Dodec-2-enoyl-[acp] + NADPH + H+ (R04725, EC 2.3.1.86, 1.3.1.-). Catalysed by fatty acid synthase subunit beta, fungi type: CDEST_11069, CDEST_14344; mitochondrial enoyl-[acyl-carrier protein] reductase / trans-2-enoyl-CoA reductase: CDEST_08300.
21. Dodecanoyl-[acyl-carrier protein] + Malonyl-[acyl-carrier protein] <=> 3-Oxotetradecanoyl-[acp]. Dodecanoyl-[acyl-carrier protein] + Malonyl-[acyl-carrier protein] <=> 3-Oxotetradecanoyl-[acp] + CO2 + Acyl-carrier protein (R04726, EC 2.3.1.179, 2.3.1.86). Catalysed by fatty acid synthase subunit alpha, fungi type: CDEST_11067, CDEST_14214, CDEST_14341; 3-oxoacyl-[acyl-carrier-protein] synthase II: CDEST_00950.
22. 3-Oxotetradecanoyl-[acp] <=> (3R)-3-Hydroxytetradecanoyl-[acyl-carrier protein]. (3R)-3-Hydroxytetradecanoyl-[acyl-carrier protein] + NADP+ <=> 3-Oxotetradecanoyl-[acp] + NADPH + H+ (R04566, EC 1.1.1.100, 2.3.1.86). Catalysed by 3-oxoacyl-[acyl-carrier protein] reductase: CDEST_06176, CDEST_07030, CDEST_09201, CDEST_09662, CDEST_13162, CDEST_13594, CDEST_14780; fatty acid synthase subunit alpha, fungi type: CDEST_11067, CDEST_14214, CDEST_14341.
23. (3R)-3-Hydroxytetradecanoyl-[acyl-carrier protein] <=> trans-Tetradec-2-enoyl-[acp]. (3R)-3-Hydroxytetradecanoyl-[acyl-carrier protein] <=> trans-Tetradec-2-enoyl-[acp] + H2O (R04568, EC 2.3.1.86). Catalysed by fatty acid synthase subunit beta, fungi type: CDEST_11069, CDEST_14344.
24. trans-Tetradec-2-enoyl-[acp] <=> Tetradecanoyl-[acp]. Tetradecanoyl-[acp] + NADP+ <=> trans-Tetradec-2-enoyl-[acp] + NADPH + H+ (R04967, EC 2.3.1.86, 1.3.1.-). Catalysed by fatty acid synthase subunit beta, fungi type: CDEST_11069, CDEST_14344; mitochondrial enoyl-[acyl-carrier protein] reductase / trans-2-enoyl-CoA reductase: CDEST_08300.
25. Tetradecanoyl-[acp] + Malonyl-[acyl-carrier protein] <=> 3-Oxohexadecanoyl-[acp]. Tetradecanoyl-[acp] + Malonyl-[acyl-carrier protein] <=> 3-Oxohexadecanoyl-[acp] + CO2 + Acyl-carrier protein (R04968, EC 2.3.1.179, 2.3.1.86). Catalysed by fatty acid synthase subunit alpha, fungi type: CDEST_11067, CDEST_14214, CDEST_14341; 3-oxoacyl-[acyl-carrier-protein] synthase II: CDEST_00950.
26. 3-Oxohexadecanoyl-[acp] <=> (3R)-3-Hydroxypalmitoyl-[acyl-carrier protein]. (3R)-3-Hydroxypalmitoyl-[acyl-carrier protein] + NADP+ <=> 3-Oxohexadecanoyl-[acp] + NADPH + H+ (R04543, EC 1.1.1.100, 2.3.1.86). Catalysed by 3-oxoacyl-[acyl-carrier protein] reductase: CDEST_06176, CDEST_07030, CDEST_09201, CDEST_09662, CDEST_13162, CDEST_13594, CDEST_14780; fatty acid synthase subunit alpha, fungi type: CDEST_11067, CDEST_14214, CDEST_14341.
27. (3R)-3-Hydroxypalmitoyl-[acyl-carrier protein] <=> trans-Hexadec-2-enoyl-[acp]. (3R)-3-Hydroxypalmitoyl-[acyl-carrier protein] <=> trans-Hexadec-2-enoyl-[acp] + H2O (R04544, EC 2.3.1.86). Catalysed by fatty acid synthase subunit beta, fungi type: CDEST_11069, CDEST_14344.
28. trans-Hexadec-2-enoyl-[acp] <=> Hexadecanoyl-[acp]. Hexadecanoyl-[acp] + NADP+ <=> trans-Hexadec-2-enoyl-[acp] + NADPH + H+ (R04970, EC 2.3.1.86, 1.3.1.-). Catalysed by fatty acid synthase subunit beta, fungi type: CDEST_11069, CDEST_14344; mitochondrial enoyl-[acyl-carrier protein] reductase / trans-2-enoyl-CoA reductase: CDEST_08300.

Reaction sequence 2:
1. trans,trans-Farnesyl diphosphate <=> Presqualene diphosphate. 2 trans,trans-Farnesyl diphosphate <=> Diphosphate + Presqualene diphosphate (R00702, EC 2.5.1.21). Catalysed by farnesyl-diphosphate farnesyltransferase: CDEST_12716 (87949216).
2. Presqualene diphosphate <=> Squalene. Presqualene diphosphate + NADPH + H+ <=> Diphosphate + Squalene + NADP+ (R02872, EC 2.5.1.21). Catalysed by farnesyl-diphosphate farnesyltransferase: CDEST_12716.
3. Squalene <=> (S)-2,3-Epoxysqualene. Squalene + Oxygen + [Reduced NADPH---hemoprotein reductase] <=> (S)-2,3-Epoxysqualene + [Oxidized NADPH---hemoprotein reductase] + H2O (R02874, EC 1.14.14.17). Catalysed by squalene monooxygenase: CDEST_05210 (87941713).
4. (S)-2,3-Epoxysqualene <=> Lanosterol (R03199, EC 5.4.99.7). Catalysed by lanosterol synthase: CDEST_04420 (87940923).
5. Lanosterol <=> 4,4-Dimethyl-5alpha-cholesta-8,14,24-trien-3beta-ol. Lanosterol + 3 [Reduced NADPH---hemoprotein reductase] + 3 Oxygen <=> 4,4-Dimethyl-5alpha-cholesta-8,14,24-trien-3beta-ol + Formate + 3 [Oxidized NADPH---hemoprotein reductase] + 4 H2O (R05640, EC 1.14.14.154). Catalysed by sterol 14alpha-demethylase: CDEST_02400 (87938903), CDEST_02760 (87939263).
6. 4,4-Dimethyl-5alpha-cholesta-8,14,24-trien-3beta-ol <=> 14-Demethyllanosterol. 14-Demethyllanosterol + NADP+ <=> 4,4-Dimethyl-5alpha-cholesta-8,14,24-trien-3beta-ol + NADPH + H+ (R05639, EC 1.3.1.70). Catalysed by Delta14-sterol reductase: CDEST_01792 (87938295), CDEST_13279 (87949779), CDEST_15269 (87951769).
7. 14-Demethyllanosterol <=> 4alpha-Methylzymosterol-4-carboxylate. 14-Demethyllanosterol + 6 Ferrocytochrome b5 + 3 Oxygen + 6 H+ <=> 4alpha-Methylzymosterol-4-carboxylate + 6 Ferricytochrome b5 + 4 H2O (R07509, EC 1.14.18.9). Catalysed by methylsterol monooxygenase: CDEST_04362 (87940865), CDEST_05204 (87941707), CDEST_15055 (87951555).
8. 4alpha-Methylzymosterol-4-carboxylate <=> 3-Keto-4-methylzymosterol. 4alpha-Methylzymosterol-4-carboxylate + NADP+ <=> 3-Keto-4-methylzymosterol + NADPH + H+ + CO2 (R07494, EC 1.1.1.170). Catalysed by sterol-4alpha-carboxylate 3-dehydrogenase (decarboxylating): CDEST_02853 (87939356).
9. 3-Keto-4-methylzymosterol <=> 4alpha-Methylzymosterol. 3-Keto-4-methylzymosterol + NADPH + H+ <=> 4alpha-Methylzymosterol + NADP+ (R07495, EC 1.1.1.270). Catalysed by 3-keto steroid reductase: CDEST_08921 (87945424).
10. 4alpha-Methylzymosterol <=> 4alpha-Carboxy-5alpha-cholesta-8,24-dien-3beta-ol. 4alpha-Methylzymosterol + 6 Ferrocytochrome b5 + 3 Oxygen + 6 H+ <=> 4alpha-Carboxy-5alpha-cholesta-8,24-dien-3beta-ol + 6 Ferricytochrome b5 + 4 H2O (R12403, EC 1.14.18.9). Catalysed by methylsterol monooxygenase: CDEST_04362, CDEST_05204, CDEST_15055.
11. 4alpha-Carboxy-5alpha-cholesta-8,24-dien-3beta-ol <=> Zymosterone. 4alpha-Carboxy-5alpha-cholesta-8,24-dien-3beta-ol + NADP+ <=> Zymosterone + NADPH + H+ + CO2 (R12404, EC 1.1.1.170). Catalysed by sterol-4alpha-carboxylate 3-dehydrogenase (decarboxylating): CDEST_02853.
12. Zymosterone <=> Zymosterol. Zymosterone + NADPH + H+ <=> Zymosterol + NADP+ (R12405, EC 1.1.1.270). Catalysed by 3-keto steroid reductase: CDEST_08921.
13. Zymosterol <=> Fecosterol. S-Adenosyl-L-methionine + Zymosterol <=> S-Adenosyl-L-homocysteine + Fecosterol (R04427, EC 2.1.1.41). Catalysed by sterol 24-C-methyltransferase: CDEST_08384 (87944887), CDEST_09425 (87945928), CDEST_09453 (87945956).
14. Fecosterol <=> Episterol (R07497). Catalysed by C-8 sterol isomerase: CDEST_04687 (87941190).
15. Episterol <=> 5-Dehydroepisterol. Episterol + 2 Ferrocytochrome b5 + Oxygen + 2 H+ <=> 5-Dehydroepisterol + 2 Ferricytochrome b5 + 2 H2O (R07491, EC 1.14.19.20). Catalysed by Delta7-sterol 5-desaturase: CDEST_00872 (87937375), CDEST_02548 (87939051).
16. 5-Dehydroepisterol <=> Ergosta-5,7,22,24(28)-tetraen-3beta-ol. 5-Dehydroepisterol + NADPH + H+ + Oxygen <=> Ergosta-5,7,22,24(28)-tetraen-3beta-ol + NADP+ + 2 H2O (R07506, EC 1.14.19.41). Catalysed by sterol 22-desaturase: CDEST_05111 (87941614), CDEST_12934 (87949434).
17. Ergosta-5,7,22,24(28)-tetraen-3beta-ol <=> Ergosterol. Ergosterol + NADP+ <=> Ergosta-5,7,22,24(28)-tetraen-3beta-ol + NADPH + H+ (R05641, EC 1.3.1.71). Catalysed by Delta24(24(1))-sterol reductase: CDEST_04327 (87940830), CDEST_13416 (87949916).
18. Ergosterol <=> Vitamin D2. Ergosterol + hn <=> Vitamin D2 (R03677). Non-enzymatic.

Reaction sequence 3:
1. Acetyl-CoA + Oxaloacetate <=> Citrate. Citrate + CoA <=> Acetyl-CoA + H2O + Oxaloacetate (R00351, EC 2.3.3.1, 2.3.3.5). Catalysed by citrate synthase: CDEST_06315 (87942818), CDEST_11574 (87948074); 2-methylcitrate synthase: CDEST_07623 (87944126).
2. Citrate <=> Isocitrate. Citrate <=> cis-Aconitate + H2O (R01325, EC 4.2.1.3). Catalysed by aconitate hydratase: CDEST_10170 (87946672), CDEST_12641 (87949141). Then: Isocitrate <=> cis-Aconitate + H2O (R01900, EC 4.2.1.3). Catalysed by aconitate hydratase: CDEST_10170, CDEST_12641. Alternatively: Citrate <=> Isocitrate (R01324, EC 4.2.1.3). Catalysed by aconitate hydratase: CDEST_10170, CDEST_12641.
3. Isocitrate <=> 2-Oxoglutarate. Isocitrate + NADP+ <=> Oxalosuccinate + NADPH + H+ (R01899, EC 1.1.1.42). Catalysed by isocitrate dehydrogenase: CDEST_13794 (87950294). Then: Oxalosuccinate <=> 2-Oxoglutarate + CO2 (R00268, EC 1.1.1.42). Catalysed by isocitrate dehydrogenase: CDEST_13794. Alternatively: Isocitrate + NADP+ <=> 2-Oxoglutarate + CO2 + NADPH + H+ (R00267, EC 1.1.1.42). Catalysed by isocitrate dehydrogenase: CDEST_13794. Alternatively: Isocitrate + NAD+ <=> 2-Oxoglutarate + CO2 + NADH + H+ (R00709, EC 1.1.1.41). Catalysed by isocitrate dehydrogenase (NAD+): CDEST_08478 (87944981), CDEST_09456 (87945959).
4. 2-Oxoglutarate + Enzyme N6-(lipoyl)lysine => [Dihydrolipoyllysine-residue succinyltransferase] S-succinyldihydrolipoyllysine. 2-Oxoglutarate + Thiamin diphosphate <=> 3-Carboxy-1-hydroxypropyl-ThPP + CO2 (R00621, EC 1.2.4.2). Catalysed by 2-oxoglutarate dehydrogenase E1 component: CDEST_02466 (87938969), CDEST_06547 (87943050). Then: 3-Carboxy-1-hydroxypropyl-ThPP + Enzyme N6-(lipoyl)lysine <=> [Dihydrolipoyllysine-residue succinyltransferase] S-succinyldihydrolipoyllysine + Thiamin diphosphate (R03316, EC 1.2.4.2). Catalysed by 2-oxoglutarate dehydrogenase E1 component: CDEST_02466, CDEST_06547. Alternatively: 2-Oxoglutarate + Enzyme N6-(lipoyl)lysine <=> [Dihydrolipoyllysine-residue succinyltransferase] S-succinyldihydrolipoyllysine + CO2 (R01700, EC 1.2.4.2). Catalysed by 2-oxoglutarate dehydrogenase E1 component: CDEST_02466, CDEST_06547.
5. [Dihydrolipoyllysine-residue succinyltransferase] S-succinyldihydrolipoyllysine => Succinyl-CoA + Enzyme N6-(dihydrolipoyl)lysine. Succinyl-CoA + Enzyme N6-(dihydrolipoyl)lysine <=> CoA + [Dihydrolipoyllysine-residue succinyltransferase] S-succinyldihydrolipoyllysine (R02570, EC 2.3.1.61). Catalysed by 2-oxoglutarate dehydrogenase E2 component (dihydrolipoamide succinyltransferase): CDEST_02467 (87938970), CDEST_03347 (87939850).
6. Enzyme N6-(dihydrolipoyl)lysine <=> Enzyme N6-(lipoyl)lysine. Enzyme N6-(dihydrolipoyl)lysine + NAD+ <=> Enzyme N6-(lipoyl)lysine + NADH + H+ (R07618, EC 1.8.1.4). Catalysed by dihydrolipoyl dehydrogenase: CDEST_03375 (87939878).
7. Succinyl-CoA <=> Succinate. GTP + Succinate + CoA <=> GDP + Orthophosphate + Succinyl-CoA (R00432, EC 6.2.1.4). Catalysed by succinyl-CoA synthetase alpha subunit: CDEST_13478 (87949978), CDEST_15024 (87951524); succinyl-CoA synthetase beta subunit: CDEST_06816 (87943319), CDEST_13439 (87949939). Alternatively: ITP + Succinate + CoA <=> IDP + Orthophosphate + Succinyl-CoA (R00727, EC 6.2.1.4). Catalysed by succinyl-CoA synthetase alpha subunit: CDEST_13478, CDEST_15024; succinyl-CoA synthetase beta subunit: CDEST_06816, CDEST_13439.
8. Succinate <=> Fumarate. Quinone + Succinate <=> Hydroquinone + Fumarate (R02164, EC 1.3.5.1). Catalysed by succinate dehydrogenase (ubiquinone) flavoprotein subunit: CDEST_02729 (87939232); succinate dehydrogenase (ubiquinone) iron-sulfur subunit: CDEST_02730 (87939233); succinate dehydrogenase (ubiquinone) cytochrome b560 subunit: CDEST_04228 (87940731); succinate dehydrogenase (ubiquinone) membrane anchor subunit: CDEST_12272 (87948772).
9. Fumarate <=> (S)-Malate. (S)-Malate <=> Fumarate + H2O (R01082, EC 4.2.1.2). Catalysed by fumarate hydratase, class II: CDEST_08133 (87944636).
10. (S)-Malate <=> Oxaloacetate. (S)-Malate + NAD+ <=> Oxaloacetate + NADH + H+ (R00342, EC 1.1.1.37). Catalysed by malate dehydrogenase: CDEST_00876 (87937379), CDEST_03969 (87940472), CDEST_05887 (87942390).

Reaction sequence 4:
1. beta-D-Glucose 6-phosphate <=> D-Glucono-1,5-lactone 6-phosphate. beta-D-Glucose 6-phosphate + NADP+ <=> D-Glucono-1,5-lactone 6-phosphate + NADPH + H+ (R02736, EC 1.1.1.363, 1.1.1.49). Catalysed by glucose-6-phosphate 1-dehydrogenase: CDEST_02689 (87939192). Alternatively: beta-D-Glucose 6-phosphate + NAD+ <=> D-Glucono-1,5-lactone 6-phosphate + NADH + H+ (R10907, EC 1.1.1.363). Catalysed by glucose-6-phosphate 1-dehydrogenase: CDEST_02689.
2. D-Glucono-1,5-lactone 6-phosphate <=> 6-Phospho-D-gluconate. D-Glucono-1,5-lactone 6-phosphate + H2O <=> 6-Phospho-D-gluconate (R02035, EC 3.1.1.31). Catalysed by 6-phosphogluconolactonase: CDEST_01106 (87937609).
3. 6-Phospho-D-gluconate <=> D-Ribulose 5-phosphate. 6-Phospho-D-gluconate + NADP+ <=> D-Ribulose 5-phosphate + CO2 + NADPH + H+ (R01528, EC 1.1.1.44). Catalysed by 6-phosphogluconate dehydrogenase: CDEST_02791 (87939294). Alternatively: 6-Phospho-D-gluconate + NAD+ <=> D-Ribulose 5-phosphate + CO2 + NADH + H+ (R10221, EC 1.1.1.343). Catalysed by 6-phosphogluconate dehydrogenase: CDEST_02791.
4. D-Ribulose 5-phosphate <=> D-Xylulose 5-phosphate (R01529, EC 5.1.3.1). Catalysed by ribulose-phosphate 3-epimerase: CDEST_10057 (87946559).
5. From the product of step 3: D-Ribulose 5-phosphate <=> D-Ribose 5-phosphate. D-Ribose 5-phosphate <=> D-Ribulose 5-phosphate (R01056, EC 5.3.1.6). Catalysed by ribose 5-phosphate isomerase A: CDEST_05470 (87941973); ribose 5-phosphate isomerase B: CDEST_10426 (87946928).
6. D-Ribose 5-phosphate + D-Xylulose 5-phosphate <=> Sedoheptulose 7-phosphate + D-Glyceraldehyde 3-phosphate. Sedoheptulose 7-phosphate + D-Glyceraldehyde 3-phosphate <=> D-Ribose 5-phosphate + D-Xylulose 5-phosphate (R01641, EC 2.2.1.1). Catalysed by transketolase: CDEST_13421 (87949921).
7. Sedoheptulose 7-phosphate + D-Glyceraldehyde 3-phosphate <=> D-Erythrose 4-phosphate + D-Fructose 6-phosphate (R08575, EC 2.2.1.2). Catalysed by transaldolase: CDEST_07762 (87944265), CDEST_07856 (87944359).
8. D-Erythrose 4-phosphate + D-Xylulose 5-phosphate <=> D-Fructose 6-phosphate + D-Glyceraldehyde 3-phosphate. D-Fructose 6-phosphate + D-Glyceraldehyde 3-phosphate <=> D-Erythrose 4-phosphate + D-Xylulose 5-phosphate (R01067, EC 2.2.1.1). Catalysed by transketolase: CDEST_13421.
9. D-Fructose 6-phosphate <=> alpha-D-Glucose 6-phosphate. alpha-D-Glucose 6-phosphate <=> D-Fructose 6-phosphate (R13199, EC 5.3.1.9). Catalysed by glucose-6-phosphate isomerase: CDEST_10606 (87947106).
10. alpha-D-Glucose 6-phosphate <=> beta-D-Glucose 6-phosphate (R02739, EC 5.1.3.15, 5.3.1.9). Catalysed by glucose-6-phosphate 1-epimerase: CDEST_12498 (87948998); glucose-6-phosphate isomerase: CDEST_10606.

Reaction sequence 5:
1. Pyruvate <=> (S)-2-Acetolactate. (S)-2-Acetolactate + CO2 <=> 2 Pyruvate (R00226, EC 2.2.1.6). Catalysed by acetolactate synthase I/II/III large subunit: CDEST_09719 (87946222); acetolactate synthase I/III small subunit: CDEST_06694 (87943197).
2. (S)-2-Acetolactate <=> 3-Hydroxy-3-methyl-2-oxobutanoic acid (R05071, EC 1.1.1.86). Catalysed by ketol-acid reductoisomerase: CDEST_13959 (87950459).
3. 3-Hydroxy-3-methyl-2-oxobutanoic acid => (R)-2,3-Dihydroxy-3-methylbutanoate. (R)-2,3-Dihydroxy-3-methylbutanoate + NADP+ <=> 3-Hydroxy-3-methyl-2-oxobutanoic acid + NADPH + H+ (R04440, EC 1.1.1.86). Catalysed by ketol-acid reductoisomerase: CDEST_13959.
Alternative to steps 2-3: (S)-2-Acetolactate => (R)-2,3-Dihydroxy-3-methylbutanoate. (R)-2,3-Dihydroxy-3-methylbutanoate + NADP+ <=> (S)-2-Acetolactate + NADPH + H+ (R04439, EC 1.1.1.86). Catalysed by ketol-acid reductoisomerase: CDEST_13959.
4. (R)-2,3-Dihydroxy-3-methylbutanoate <=> 3-Methyl-2-oxobutanoic acid. (R)-2,3-Dihydroxy-3-methylbutanoate <=> 3-Methyl-2-oxobutanoic acid + H2O (R04441, EC 4.2.1.9). Catalysed by dihydroxy-acid dehydratase: CDEST_00049 (87936552), CDEST_14833 (87951333).
5. 3-Methyl-2-oxobutanoic acid <=> L-Valine. L-Valine + 2-Oxoglutarate <=> 3-Methyl-2-oxobutanoic acid + L-Glutamate (R01214, EC 2.6.1.42). Catalysed by branched-chain amino acid aminotransferase: CDEST_09393 (87945896), CDEST_11152 (87947652), CDEST_13192 (87949692), CDEST_14223 (87950723), CDEST_14343 (87950843).
6. New starting compound: 2-Oxobutanoate <=> (S)-2-Aceto-2-hydroxybutanoate. Pyruvate + 2-Oxobutanoate <=> (S)-2-Aceto-2-hydroxybutanoate + CO2 (R08648, EC 2.2.1.6). Catalysed by acetolactate synthase I/II/III large subunit: CDEST_09719; acetolactate synthase I/III small subunit: CDEST_06694.
7. (S)-2-Aceto-2-hydroxybutanoate <=> (R)-3-Hydroxy-3-methyl-2-oxopentanoate (R05069, EC 1.1.1.86). Catalysed by ketol-acid reductoisomerase: CDEST_13959.
8. (R)-3-Hydroxy-3-methyl-2-oxopentanoate => (R)-2,3-Dihydroxy-3-methylpentanoate. (R)-2,3-Dihydroxy-3-methylpentanoate + NADP+ <=> (R)-3-Hydroxy-3-methyl-2-oxopentanoate + NADPH + H+ (R05068, EC 1.1.1.86). Catalysed by ketol-acid reductoisomerase: CDEST_13959.
9. (R)-2,3-Dihydroxy-3-methylpentanoate <=> (S)-3-Methyl-2-oxopentanoic acid. (R)-2,3-Dihydroxy-3-methylpentanoate <=> (S)-3-Methyl-2-oxopentanoic acid + H2O (R05070, EC 4.2.1.9). Catalysed by dihydroxy-acid dehydratase: CDEST_00049, CDEST_14833.
10. (S)-3-Methyl-2-oxopentanoic acid <=> L-Isoleucine. L-Isoleucine + 2-Oxoglutarate <=> (S)-3-Methyl-2-oxopentanoic acid + L-Glutamate (R02199, EC 2.6.1.42). Catalysed by branched-chain amino acid aminotransferase: CDEST_09393, CDEST_11152, CDEST_13192, CDEST_14223, CDEST_14343.

Reaction sequence 6:
1. 5-Phospho-alpha-D-ribose 1-diphosphate <=> 1-(5-Phospho-D-ribosyl)-ATP. 1-(5-Phospho-D-ribosyl)-ATP + Diphosphate <=> ATP + 5-Phospho-alpha-D-ribose 1-diphosphate (R01071, EC 2.4.2.17). Catalysed by ATP phosphoribosyltransferase: CDEST_03265 (87939768).
2. 1-(5-Phospho-D-ribosyl)-ATP <=> Phosphoribosyl-AMP. 1-(5-Phospho-D-ribosyl)-ATP + H2O <=> Phosphoribosyl-AMP + Diphosphate (R04035, EC 3.6.1.31). Catalysed by phosphoribosyl-ATP pyrophosphohydrolase / phosphoribosyl-AMP cyclohydrolase / histidinol dehydrogenase: CDEST_12285 (87948785).
3. Phosphoribosyl-AMP <=> 5-(5-Phospho-D-ribosylaminoformimino)-1-(5-phosphoribosyl)-imidazole-4-carboxamide. Phosphoribosyl-AMP + H2O <=> 5-(5-Phospho-D-ribosylaminoformimino)-1-(5-phosphoribosyl)-imidazole-4-carboxamide (R04037, EC 3.5.4.19). Catalysed by phosphoribosyl-ATP pyrophosphohydrolase / phosphoribosyl-AMP cyclohydrolase / histidinol dehydrogenase: CDEST_12285.
4. 5-(5-Phospho-D-ribosylaminoformimino)-1-(5-phosphoribosyl)-imidazole-4-carboxamide <=> N-(5'-Phospho-D-1'-ribulosylformimino)-5-amino-1-(5''-phospho-D-ribosyl)-4-imidazolecarboxamide (R04640, EC 5.3.1.16). Catalysed by phosphoribosylformimino-5-aminoimidazole carboxamide ribotide isomerase: CDEST_01188 (87937691).
5. N-(5'-Phospho-D-1'-ribulosylformimino)-5-amino-1-(5''-phospho-D-ribosyl)-4-imidazolecarboxamide <=> D-erythro-1-(Imidazol-4-yl)glycerol 3-phosphate. N-(5'-Phospho-D-1'-ribulosylformimino)-5-amino-1-(5''-phospho-D-ribosyl)-4-imidazolecarboxamide + L-Glutamine <=> D-erythro-1-(Imidazol-4-yl)glycerol 3-phosphate + 1-(5'-Phosphoribosyl)-5-amino-4-imidazolecarboxamide + L-Glutamate (R04558, EC 4.3.2.10). Catalysed by imidazole glycerol-phosphate synthase: CDEST_13889 (87950389).
6. D-erythro-1-(Imidazol-4-yl)glycerol 3-phosphate <=> 3-(Imidazol-4-yl)-2-oxopropyl phosphate. D-erythro-1-(Imidazol-4-yl)glycerol 3-phosphate <=> 3-(Imidazol-4-yl)-2-oxopropyl phosphate + H2O (R03457, EC 4.2.1.19). Catalysed by imidazoleglycerol-phosphate dehydratase: CDEST_04817 (87941320).
7. 3-(Imidazol-4-yl)-2-oxopropyl phosphate <=> L-Histidinol phosphate. L-Histidinol phosphate + 2-Oxoglutarate <=> 3-(Imidazol-4-yl)-2-oxopropyl phosphate + L-Glutamate (R03243, EC 2.6.1.9). Catalysed by histidinol-phosphate aminotransferase: CDEST_08535 (87945038).
8. L-Histidinol phosphate <=> L-Histidinol. L-Histidinol phosphate + H2O <=> L-Histidinol + Orthophosphate (R03013, EC 3.1.3.15). Catalysed by histidinol-phosphatase (PHP family): CDEST_05400 (87941903).
9. L-Histidinol <=> L-Histidinal. L-Histidinol + NAD+ <=> L-Histidinal + NADH + H+ (R03012, EC 1.1.1.23). Catalysed by phosphoribosyl-ATP pyrophosphohydrolase / phosphoribosyl-AMP cyclohydrolase / histidinol dehydrogenase: CDEST_12285.
10. L-Histidinal <=> L-Histidine. L-Histidinal + H2O + NAD+ <=> L-Histidine + NADH + H+ (R01163, EC 1.1.1.23). Catalysed by phosphoribosyl-ATP pyrophosphohydrolase / phosphoribosyl-AMP cyclohydrolase / histidinol dehydrogenase: CDEST_12285.

Reaction sequence 7:
1. 2-Oxoglutarate + Acetyl-CoA <=> (R)-2-Hydroxybutane-1,2,4-tricarboxylate. Acetyl-CoA + H2O + 2-Oxoglutarate <=> (R)-2-Hydroxybutane-1,2,4-tricarboxylate + CoA (R00271, EC 2.3.3.14). Catalysed by homocitrate synthase: CDEST_12317 (87948817).
2. (R)-2-Hydroxybutane-1,2,4-tricarboxylate <=> (Z)-But-1-ene-1,2,4-tricarboxylate. (R)-2-Hydroxybutane-1,2,4-tricarboxylate <=> (Z)-But-1-ene-1,2,4-tricarboxylate + H2O (R03444, EC 4.2.1.-). Catalysed by homoaconitase: CDEST_13812 (87950312).
3. (Z)-But-1-ene-1,2,4-tricarboxylate <=> Homoisocitrate. Homoisocitrate <=> (Z)-But-1-ene-1,2,4-tricarboxylate + H2O (R04371, EC 4.2.1.36). Catalysed by homoaconitate hydratase: CDEST_04540 (87941043), CDEST_07054 (87943557).
4. Homoisocitrate <=> 2-Oxoadipate. Homoisocitrate + NAD+ <=> 2-Oxoadipate + CO2 + NADH + H+ (R01934, EC 1.1.1.87). Catalysed by homoisocitrate dehydrogenase: CDEST_12805 (87949305).
5. 2-Oxoadipate <=> L-2-Aminoadipate. L-2-Aminoadipate + 2-Oxoglutarate <=> 2-Oxoadipate + L-Glutamate (R01939, EC 2.6.1.39). Catalysed by aromatic amino acid aminotransferase I / 2-aminoadipate transaminase: CDEST_02695 (87939198).
6. L-2-Aminoadipate <=> L-2-Aminoadipate adenylate. L-2-Aminoadipate + ATP <=> L-2-Aminoadipate adenylate + Diphosphate (R03098, EC 1.2.1.95). Catalysed by L-2-aminoadipate reductase: CDEST_06967 (87943470).
7. L-2-Aminoadipate adenylate <=> alpha-Aminoadipoyl-S-acyl enzyme. L-2-Aminoadipate adenylate + Holo-Lys2 <=> alpha-Aminoadipoyl-S-acyl enzyme + AMP (R04863, EC 1.2.1.95). Catalysed by L-2-aminoadipate reductase: CDEST_06967.
8. alpha-Aminoadipoyl-S-acyl enzyme <=> L-2-Aminoadipate 6-semialdehyde. alpha-Aminoadipoyl-S-acyl enzyme + NADPH + H+ <=> L-2-Aminoadipate 6-semialdehyde + Holo-Lys2 + NADP+ (R04390, EC 1.2.1.95). Catalysed by L-2-aminoadipate reductase: CDEST_06967.
9. L-2-Aminoadipate 6-semialdehyde <=> N6-(L-1,3-Dicarboxypropyl)-L-lysine. N6-(L-1,3-Dicarboxypropyl)-L-lysine + NADP+ + H2O <=> L-Glutamate + L-2-Aminoadipate 6-semialdehyde + NADPH + H+ (R02315, EC 1.5.1.10). Catalysed by saccharopine dehydrogenase (NADP+, L-glutamate forming): CDEST_01606 (87938109), CDEST_13538 (87950038).
10. N6-(L-1,3-Dicarboxypropyl)-L-lysine <=> L-Lysine. N6-(L-1,3-Dicarboxypropyl)-L-lysine + NAD+ + H2O <=> L-Lysine + 2-Oxoglutarate + NADH + H+ (R00715, EC 1.5.1.7). Catalysed by saccharopine dehydrogenase (NAD+, L-lysine forming): CDEST_12291 (87948791).

Reaction sequence 8 (genes listed for only part of it):
1. 5-Phospho-alpha-D-ribose 1-diphosphate + L-Glutamine <=> 5-Phosphoribosylamine. 5-Phosphoribosylamine + Diphosphate + L-Glutamate <=> L-Glutamine + 5-Phospho-alpha-D-ribose 1-diphosphate + H2O (R01072, EC 2.4.2.14). Catalysed by amidophosphoribosyltransferase: CDEST_13451 (87949951).
2. 5-Phosphoribosylamine <=> 5'-Phosphoribosylglycinamide. ATP + 5-Phosphoribosylamine + Glycine <=> ADP + Orthophosphate + 5'-Phosphoribosylglycinamide (R04144, EC 6.3.4.13). Catalysed by phosphoribosylamine--glycine ligase / phosphoribosylformylglycinamidine cyclo-ligase: CDEST_00831 (87937334), CDEST_07503 (87944006).
3. 5'-Phosphoribosylglycinamide <=> 5'-Phosphoribosyl-N-formylglycinamide. 10-Formyltetrahydrofolate + 5'-Phosphoribosylglycinamide <=> Tetrahydrofolate + 5'-Phosphoribosyl-N-formylglycinamide (R04325, EC 2.1.2.2). Catalysed by phosphoribosylglycinamide formyltransferase: CDEST_06909 (87943412), CDEST_10069 (87946571).
4. 5'-Phosphoribosyl-N-formylglycinamide <=> 2-(Formamido)-N1-(5'-phosphoribosyl)acetamidine. ATP + 5'-Phosphoribosyl-N-formylglycinamide + L-Glutamine + H2O <=> ADP + Orthophosphate + 2-(Formamido)-N1-(5'-phosphoribosyl)acetamidine + L-Glutamate (R04463, EC 6.3.5.3). Catalysed by phosphoribosylformylglycinamidine synthase: CDEST_04734 (87941237).
5. 2-(Formamido)-N1-(5'-phosphoribosyl)acetamidine <=> Aminoimidazole ribotide. ATP + 2-(Formamido)-N1-(5'-phosphoribosyl)acetamidine <=> ADP + Orthophosphate + Aminoimidazole ribotide (R04208, EC 6.3.3.1). Catalysed by phosphoribosylamine--glycine ligase / phosphoribosylformylglycinamidine cyclo-ligase: CDEST_00831, CDEST_07503.
6. Aminoimidazole ribotide <=> 5-Carboxyamino-1-(5-phospho-D-ribosyl)imidazole. Reaction R07404. No gene is listed for this step.

The pathway described above: Metabolic pathways - Colletotrichum destructivum
KEGG pathway cdet01100
Class: Pathway map
